One subsystem of bin_066 (David-Lee86/min-com-choc), a genome-scale metabolic model of an organism or community that the file does not name: 4 reactions and 9 genes.

reaction | equation | compartment | EC | gene rule | PMID
sn-Glycerol-3-phosphate:NAD+ 2-oxidoreductase | glycerone phosphate + NAD(P)H + H+ → sn-glycerol 3-phosphate + NAD(P)+ | cytosol | - | (bin_066_contig3_15390_16040_+) or (bin_066_contig3_15022_15351_+) | -
Glycerol-3-phosphate O-acyltransferase | an acyl-[acyl-carrier protein] + sn-glycerol 3-phosphate → a 2-lysophosphatidate + a soluble [acyl-carrier protein] | cytosol | - | (bin_066_contig4_30233_30736_+) or (bin_066_contig4_30756_31028_+) | -
1-acylglycerol-3-phosphate O-acyltransferase | an acyl-[acyl-carrier protein] + a 2-lysophosphatidate → a phosphatidate + a soluble [acyl-carrier protein] | cytosol | - | bin_066_contig15_38678_39505_+ | -
CDP diglyceride pyrophosphorylase | CTP + a phosphatidate + H+ → a CDP-diacylglycerol + diphosphate | cytosol | - | (bin_066_contig15_31411_31551_-) or (bin_066_contig15_32045_32200_-) or (bin_066_contig15_31553_31678_-) or (bin_066_contig15_31723_31893_-) | -

Genes: bin_066_contig4_30233_30736_+, bin_066_contig4_30756_31028_+, bin_066_contig15_38678_39505_+, bin_066_contig15_31411_31551_-, bin_066_contig15_32045_32200_-, bin_066_contig15_31553_31678_-, bin_066_contig15_31723_31893_-, bin_066_contig3_15390_16040_+, bin_066_contig3_15022_15351_+

Subsystem: CDP-diacylglycerol biosynthesis II